L-valine degradation II in an organism or community that the file does not name
Subsystem of L_lactis_310 (DriesClose/Validation-PaRMMoSaHN), a genome-scale metabolic model of an organism or community that the file does not name. It holds 21 reactions and 6 genes.

1. Ethanol:NAD+ oxidoreductase (rxn00543_c0), EC 1.1.1.1
   NAD + Ethanol <-> H+ + NADH + Acetaldehyde  (cytosol)
   Genes: MAHDIM_12250
   KEGG R00754; MetaNetX MNXR95725

2. Glycerol:NAD+ oxidoreductase (rxn00763_c0), EC 1.1.1.1
   NAD + Glycerol <-> H+ + NADH + D-Glyceraldehyde  (cytosol)
   Genes: MAHDIM_01965 or MAHDIM_02315 or MAHDIM_10890 or MAHDIM_12250
   KEGG R01036; MetaNetX MNXR95709

3. L-Leucine:2-oxoglutarate aminotransferase (rxn00806_c0), EC 2.6.1.42
   2-Oxoglutarate + L-Leucine <-> L-Glutamate + 4MOP  (cytosol)
   Genes: MAHDIM_07335
   KEGG R01090; MetaNetX MNXR96229

4. L-Valine:2-oxoglutarate aminotransferase (rxn00903_c0), EC 2.6.1.42
   2-Oxoglutarate + L-Valine <-> L-Glutamate + 3-Methyl-2-oxobutanoate  (cytosol)
   Genes: MAHDIM_07335
   KEGG R01214; MetaNetX MNXR96230

5. L-Isoleucine:2-oxoglutarate aminotransferase (rxn01575_c0), EC 2.6.1.42
   2-Oxoglutarate + L-Isoleucine <-> L-Glutamate + 3MOP  (cytosol)
   Genes: MAHDIM_07335
   KEGG R02199; MetaNetX MNXR96228

6. (3S)-3-Methyl-2-oxopentanoate carboxy-lyase (rxn02748_c0), EC 4.1.1.72
   H+ + 3MOP -> CO2 + 2-Methylbutanal  (cytosol)
   KEGG R03894; MetaNetX MNXR94925

7. Retinol:NAD+ oxidoreductase (rxn01530_c0), EC 1.1.1.1
   NAD + Retinol <-> H+ + NADH + Retinal  (cytosol)
   Genes: MAHDIM_00735 or MAHDIM_12250
   KEGG R02124; MetaNetX MNXR103439

8. Propane-1,3-diol:NAD+ 1-oxidoreductase (rxn01710_c0), EC 1.1.1.1
   H+ + NADH + Propanal <-> NAD + Optal  (cytosol)
   Genes: MAHDIM_12250
   KEGG R02377; MetaNetX MNXR95727

9. Phenylethylalcohol:NAD+ oxidoreductase (rxn01902_c0), EC 1.1.1.1
   NAD + 2-phenylethanol <-> H+ + NADH + alpha-Tolualdehyde  (cytosol)
   Genes: MAHDIM_12250
   KEGG R02611; MetaNetX MNXR95722

10. 4-Hydroxyphenylethanol:NAD+ oxidoreductase (rxn02996_c0), EC 1.1.1.1
   NAD + Tyrosol <-> H+ + NADH + 4-Hydroxyphenylacetaldehyde  (cytosol)
   Genes: MAHDIM_12250
   KEGG R04304; MetaNetX MNXR108795

11. rxn03282 (rxn03282_c0), EC 1.1.1.1
   NAD + 5beta-Cholestane-3alpha,7alpha,26-triol <-> H+ + NADH + 3alpha,7alpha-Dihydroxy-5beta-cholestan-26-al  (cytosol)
   Genes: MAHDIM_12250
   KEGG R04805; MetaNetX MNXR109129

12. 3,4-Dihydroxyphenylethyleneglycol:NAD+ oxidoreductase (rxn03333_c0), EC 1.1.1.1
   NAD + 3,4-Dihydroxyphenylethyleneglycol <-> H+ + NADH + 3,4-Dihydroxymandelaldehyde  (cytosol)
   Genes: MAHDIM_12250
   KEGG R04880; MetaNetX MNXR94833

13. 3-Methylbutanol:NAD(P) oxidoreductase (rxn03955_c0), EC 1.1.1.1
   NAD + Isoamyl alcohol <-> H+ + NADH + 3-Methylbutanal  (cytosol)
   Genes: MAHDIM_12250
   MetaNetX MNXR95720

14. 1-hydroxymethylnaphthalene:NAD+ oxidoreductase (rxn04726_c0), EC 1.1.1.1
   NAD + 1-Naphthalenemethanol <-> H+ + NADH + 1-Naphthaldehyde  (cytosol)
   Genes: MAHDIM_12250
   KEGG R06917; MetaNetX MNXR110642

15. (2-naphthyl)methanol:NAD+ oxidoreductase (rxn04736_c0), EC 1.1.1.1
   NAD + (2-Naphthyl)methanol <-> H+ + NADH + 2-Naphthaldehyde  (cytosol)
   Genes: MAHDIM_12250
   KEGG R06927; MetaNetX MNXR110652

16. Trichloroethanol:NAD+ oxidoreductase (rxn04908_c0), EC 1.1.1.1
   H+ + NADH + Chloral hydrate -> H2O + NAD + Trichloroethanol  (cytosol)
   Genes: MAHDIM_12250
   KEGG R07105; MetaNetX MNXR110813

17. alcophosphamide:NAD+ oxidoreductase (rxn11809_c0), EC 1.1.1.1
   H+ + NADH + Aldophosphamide <-> NAD + Alcophosphamide  (cytosol)
   Genes: MAHDIM_12250
   KEGG R08281; MetaNetX MNXR111836

18. 2-phenyl-1,3-propanediol monocarbamate:NAD+ oxidoreductase (rxn11834_c0), EC 1.1.1.1
   NAD + 2-Phenyl-1,3-propanediol monocarbamate <-> H+ + NADH + 3-Carbamoyl-2-phenylpropionaldehyde  (cytosol)
   Genes: MAHDIM_12250
   KEGG R08306; MetaNetX MNXR111858

19. 4-hydroxy-5-phenyltetrahydro-1,3-oxazin-2-one:NAD+ oxidoreductase (rxn11838_c0), EC 1.1.1.1
   NAD + 4-Hydroxy-5-phenyltetrahydro-1,3-oxazin-2-one <-> H+ + NADH + 5-Phenyl-1,3-oxazinane-2,4-dione  (cytosol)
   Genes: MAHDIM_12250
   KEGG R08310; MetaNetX MNXR111862

20. trans-3-Chloro-2-propene-1-ol:NAD+ oxidoreductase (rxn14054_c0), EC 1.1.1.1
   NAD + trans-3-Chloro-2-propene-1-ol <-> H+ + NADH + 3-Chloroallyl aldehyde  (cytosol)
   Genes: MAHDIM_12250
   KEGG R05233; MetaNetX MNXR109409

21. cis-3-Chloro-2-propene-1-ol:NAD+ oxidoreductase (rxn14089_c0), EC 1.1.1.1
   NAD + cis-3-Chloro-2-propene-1-ol <-> H+ + NADH + cis-3-Chloroallyl aldehyde  (cytosol)
   Genes: MAHDIM_12250
   KEGG R05234; MetaNetX MNXR109410